Model Exported from COBRA Toolbox (emilpaulitz/PCM): Nitrogen metabolism
Organism: an organism or community that the file does not name
8 reactions and 11 genes.

1. L-glutamate:ferredoxin oxidoreductase (transaminating) (R00021), EC 1.4.7.1
   alpha-Ketoglutarate, 2-Oxoglutarate + Glutamine + 2 H+, proton + 2 Reduced ferredoxin => 2 Glutamate + 2 Oxidized ferredoxin  (chloroplast)
   Genes: HHK36_019642 or HHK36_027524 or lcl_JABCRI010000021.1_prot_KAF8380054.1_187

2. L-glutamate:NAD+ oxidoreductase (deaminating) (R00243), EC 1.4.1.14, 1.4.1.2, 1.4.1.3
   H2O, water + NAD+ + Glutamate <=> NADH + Ammonia + alpha-Ketoglutarate, 2-Oxoglutarate + H+, proton  (chloroplast)
   Genes: lcl_JABCRI010000021.1_prot_KAF8380054.1_187
   Note: Imported from aragem model, gpr from Uniprot

3. L-glutamate:NAD+ oxidoreductase (transaminating) (R00093), EC 1.4.1.14
   NADH + alpha-Ketoglutarate, 2-Oxoglutarate + Glutamine + H+, proton => NAD+ + 2 Glutamate  (chloroplast)
   Genes: lcl_JABCRI010000021.1_prot_KAF8380054.1_187

4. L-glutamate:NADP+ oxidoreductase (transaminating) (R00114), EC 1.4.1.13
   NADPH + alpha-Ketoglutarate, 2-Oxoglutarate + Glutamine + H+, proton => NADP+ + 2 Glutamate  (chloroplast)
   Genes: lcl_JABCRI010000021.1_prot_KAF8380054.1_187

5. ATP:carbamate phosphotransferase (R01395), EC 6.3.5.5
   Adenosine 5-triphosphate + Carbamate <=> Adenosine 5-diphosphate + H+, proton + Carbamoyl phosphate  (chloroplast)
   Genes: HHK36_022883 or HHK36_030540 or lcl_JABCRI010000011.1_prot_KAF8397638.1_561 or lcl_JABCRI010000012.1_prot_KAF8396634.1_682 or lcl_JABCRI010000024.1_prot_KAF8377167.1_261

6. carbonate hydro-lyase (carbon-dioxide-forming) (R10092), EC 4.2.1.1
   H+, proton + Bicarbonate <=> H2O, water + CO2, carbon dioxide  (chloroplast)
   Genes: HHK36_003921

7. carbon-dioxide:ammonia ligase (ADP-forming,carbamate-phosphorylating) (R00149), EC 6.3.4.16
   H2O, water + 2 Adenosine 5-triphosphate + CO2, carbon dioxide + Ammonia => 2 Adenosine 5-diphosphate + Orthophosphate + 3 H+, proton + Carbamoyl phosphate  (chloroplast)
   Genes: HHK36_016557 or lcl_JABCRI010000011.1_prot_KAF8397638.1_561 or lcl_JABCRI010000012.1_prot_KAF8396634.1_682
   Note: Imported from aragem model, gpr from Uniprot

8. carbamate hydro-lyase; (R03546), EC 4.2.1.104
   H+, proton + Bicarbonate + Cyanate => CO2, carbon dioxide + Carbamate  (chloroplast)
   Genes: Potri.010G068200
   Note: Evidence and GPR from Uniprot or BRENDA